Lysine biosynthesis in an organism or community that the file does not name
Subsystem of 2015_06_04_meoh_model (marichards/methanococcus), a genome-scale metabolic model of an organism or community that the file does not name. It holds 6 reactions and 5 genes.
The model file names no subsystems; reactions are grouped by the subsystem or pathway that their identifiers have in BiGG, VMH, KEGG or MetaCyc, so a group may be only a fragment of its pathway.

1. 2,3,4,5-Tetrahydrodipicolinate:NADP+ oxidoreductase (rxn02929_c0), EC 1.3.1.26
   H + NADPH + Dihydrodipicolinate → NADP + tetrahydrodipicolinate  (cytosol)
   Genes: mmp0923

2. Acetyl-CoA:L-2,3,4,5-tetrahydrodipicolinate N2-acetyltransferase (rxn03030_c0), EC 2.3.1.89
   Acetyl-CoA + H2O + tetrahydrodipicolinate → CoA + L-2-Acetamido-6-oxopimelate  (cytosol)
   Genes: mmp0350

3. Acetyl-L,L-diaminopimelate aminotransferase (rxn03086_c0), EC 2.6.1.-
   L-Glutamate + L-2-Acetamido-6-oxopimelate → 2-Oxoglutarate + N-acetyl-LL-2_6-diaminopimelate  (cytosol)
   Genes: mmp1072

4. N6-Acetyl-LL-2,6-diaminoheptanedioate amidohydrolase (rxn01972_c0), EC 3.5.1.47
   H2O + N-acetyl-LL-2_6-diaminopimelate → Acetate + LL-2_6-Diaminopimelate  (cytosol)

5. LL-2,6-Diaminoheptanedioate 2-epimerase (rxn01974_c0), EC 5.1.1.7
   LL-2_6-Diaminopimelate ⇌ meso-2_6-Diaminopimelate  (cytosol)
   Genes: mmp0917

6. meso-2,6-Diaminoheptanedioate carboxy-lyase (rxn00313_c0), EC 4.1.1.20
   H + meso-2_6-Diaminopimelate → CO2 + L-Lysine  (cytosol)
   Genes: mmp1200

Genes: mmp0917, mmp1200, mmp0350, mmp1072, mmp0923